Reactions with no subsystem in Clostridium chauvoei (part 2 of 2)
Subsystem of 46867.0 (lanl/friendlyNets), a genome-scale metabolic model of Clostridium chauvoei. It holds 249 reactions and 174 genes.

119. anteisoheptadecanoyl-phosphatidate cytidylyltransferase (rxn10221_c0), EC 2.7.7.41
   CTP + 1,2-dianteisoheptadecanoyl-sn-glycerol 3-phosphate -> PPi + H+ + CDP-1,2-dianteisoheptadecanoylglycerol  (cytosol)
   Genes: BTM20_RS06805

120. 13-methyl-3-oxo-tetra-decanoyl-ACP:NADP+ oxidoreductase (rxn05401_c0), EC 1.1.1.0
   13-methyl-3-oxo-tetra-decanoyl-ACP + NADPH + H+ <-> 13-methyl-3-hydroxy-tetra-decanoyl-ACP + NADP  (cytosol)
   Genes: BTM20_RS00295

121. 13-methyl-3-hydroxy-tetra-decanoyl-ACP hydro-lyase (rxn05402_c0), EC 4.2.1.0
   13-methyl-3-hydroxy-tetra-decanoyl-ACP <-> 13-methyl-trans-tetra-dec-2-enoyl-ACP + H2O  (cytosol)
   Genes: fabZ

122. 8-methyl-3-oxo-nonanoyl-ACP:NADP+ oxidoreductase (rxn05418_c0), EC 1.1.1.0
   8-methyl-3-oxo-nonanoyl-ACP + NADPH + H+ <-> 8-methyl-3-hydroxy-nonanoyl-ACP + NADP  (cytosol)
   Genes: BTM20_RS00295

123. NAD kinase (dTTP) (rxn10060_c0), EC 2.7.1.23
   TTP + NAD -> dTDP + NADP + H+  (cytosol)
   Genes: BTM20_RS08000

124. palmitoyl-lipoteichoic acid synthesis (n=24), linked, N-acetylglucosamine substituted (rxn10307_c0), EC 2.7.8.-
   Palmitoyllipoteichoic acid (n=24), linked, unsubstituted + 24 UDP-N-acetylglucosamine <-> Palmitoyllipoteichoic acid (n=24), linked, N-acetyl-D-glucosamine + 24 UDP  (cytosol)
   Genes: BTM20_RS10460

125. methionyl aminopeptidase (rxn12638_c0)
   gly-pro-L + H2O -> L-Proline + Glycine  (cytosol)
   Genes: iadA or iadA or WP_021874993.1 or map or BTM20_RS00660 or WP_079481020.1

126. lactate oxidation (rxn08792_c0), EC 1.1.2.3
   L-Lactate + Ubiquinone-8 -> Ubiquinol-8 + Pyruvate  (cytosol)
   Genes: BTM20_RS07770 or BTM20_RS01615

127. UTP:pyruvate 2-O-phosphotransferase (rxn00460_c0), EC 2.7.1.40
   UTP + Pyruvate -> UDP + Phosphoenolpyruvate + H+  (cytosol)
   Genes: pyk or pyk

128. pyruvate ferredoxin oxidoreductase (rxn05938_c0), EC 1.2.7.1
   Reducedferredoxin + CO2 + Acetyl-CoA + H+ <-> Oxidizedferredoxin + CoA + Pyruvate  (cytosol)
   Genes: nifJ

129. CTP:pyruvate 2-O-phosphotransferase (rxn00411_c0), EC 2.7.1.40
   Pyruvate + CTP -> Phosphoenolpyruvate + H+ + CDP  (cytosol)
   Genes: pyk or pyk

130. sulphite reductase (rxn05902_c0), EC 1.8.7.1
   H2S + 3 H2O + 3 Oxidizedferredoxin <-> Sulfite + 6 H+ + 3 Reducedferredoxin  (cytosol)
   Genes: BTM20_RS05360

131. isopentadecanoyl-Diacylglycerol kinase (rxn10256_c0), EC 2.7.1.107
   1,2-Diisopentadecanoyl-sn-glycerol + ATP <-> 1,2-diisopentadecanoyl-sn-glycerol 3-phosphate + ADP  (cytosol)
   Genes: BTM20_RS05420

132. isopentadecanoyl-phosphatidate cytidylyltransferase (rxn10223_c0), EC 2.7.7.41
   CTP + 1,2-diisopentadecanoyl-sn-glycerol 3-phosphate -> PPi + H+ + CDP-1,2-diisopentadecanoylglycerol  (cytosol)
   Genes: BTM20_RS06805

133. anteisopentadecanoyl-lipoteichoic acid synthesis (n=24), linked, N-acetylglucosamine substituted (rxn10314_c0), EC 2.7.8.-
   Anteisopentadecanoyllipoteichoic acid (n=24), linked, unsubstituted + 24 UDP-N-acetylglucosamine <-> Anteisopentadecanoyllipoteichoic acid (n=24), linked, N-acetyl-D-glucosamine + 24 UDP  (cytosol)
   Genes: BTM20_RS10460

134. diacylglycerol kinase (n-C18:1) (rxn08300_c0), EC 2.7.1.107
   1,2-Diacyl-sn-glycerol dioctadec-11-enoyl + ATP <-> 1,2-dioctadec-11-enoyl-sn-glycerol 3-phosphate + ADP  (cytosol)
   Genes: BTM20_RS05420

135. CDP-diacylglycerol synthetase (n-C18:1) (rxn08312_c0), EC 2.7.7.41
   CTP + 1,2-dioctadec-11-enoyl-sn-glycerol 3-phosphate -> PPi + H+ + CDP-1,2-dioctadec-11-enoylglycerol  (cytosol)
   Genes: BTM20_RS06805

136. diacylglycerol kinase (n-C16:0) (rxn08297_c0), EC 2.7.1.107
   1,2-Diacyl-sn-glycerol dihexadecanoyl + ATP -> 1,2-dihexadecanoyl-sn-glycerol 3-phosphate + ADP  (cytosol)
   Genes: BTM20_RS05420

137. CDP-diacylglycerol synthetase (n-C16:0) (rxn08309_c0), EC 2.7.7.41
   CTP + 1,2-dihexadecanoyl-sn-glycerol 3-phosphate -> PPi + H+ + CDP-1,2-dihexadecanoylglycerol  (cytosol)
   Genes: BTM20_RS06805

138. 4-methyl-3-oxo-pentanoyl-ACP:NADP+ oxidoreductase (rxn05410_c0), EC 1.1.1.0
   4-methyl-3-oxo-pentanoyl-ACP + NADPH + H+ <-> 4-methyl-3-hydroxy-pentanoyl-ACP + NADP  (cytosol)
   Genes: BTM20_RS00295

139. 10-methyl-3-oxo-undecanoyl-ACP:NADP+ oxidoreductase (rxn05422_c0), EC 1.1.1.0
   10-methyl-3-oxo-undecanoyl-ACP + NADPH + H+ <-> 10-methyl-3-hydroxy-undecanoyl-ACP + NADP  (cytosol)
   Genes: BTM20_RS00295

140. 5-methyl-3-oxo-hexanoyl-ACP:NADP+ oxidoreductase (rxn05385_c0), EC 1.1.1.0
   5-methyl-3-oxo-hexanoyl-ACP + NADPH + H+ <-> 5-methyl-3-hydroxy-hexanoyl-ACP + NADP  (cytosol)
   Genes: BTM20_RS00295

141. guanylate kinase (GMP:dATP) (rxn09562_c0)
   H+ + dATP + GMP <-> GDP + dADP  (cytosol)
   Genes: gmk

142. RNA transcription (rxn13784_c0)
   -> RNA transcription  (cytosol)
   Genes: (rpoB or rpoC) and rnpA and rnc and rpoD and BTM20_RS01305 and (rpoB or rpoC) and nusA

143. murein D,D-carboxypeptidase (murein5p4p) (periplasm) (rxn08893_c0), EC 3.4.16.4
   two linked disacharide pentapeptide and tetrapeptide murein units (uncrosslinked, middle of chain) + H2O <-> D-Alanine + two linked disacharide tetrapeptide murein units (uncrosslinked, middle of chain)  (cytosol)
   Genes: BTM20_RS11635 or BTM20_RS09430 or WP_079481387.1 or BTM20_RS08425 or BTM20_RS07905

144. UDP-N-acetylmuramoyl-L-alanyl-D-gamma-glutamyl-meso-2,6-diaminopimelate-D-alanine L,D-carboxypeptidase (rxn09359_c0)
   UDP-N-acetylmuramoyl-L-alanyl-D-gamma-glutamyl-meso-2,6-diaminopimelate-D-alanine + H2O <-> UDP-N-acetylmuramoyl-L-alanyl-D-gamma-glutamyl-meso-2-6-diaminopimelate + D-Alanine  (cytosol)
   Genes: BTM20_RS06030 or BTM20_RS00920

145. murein D,D-carboxypeptidase (murein5px4p) (periplasm) (rxn08890_c0), EC 3.4.16.4
   two disacharide linked murein units, pentapeptide crosslinked tetrapeptide (A2pm->D-ala) (middle of chain) + H2O <-> D-Alanine + two disacharide linked murein units, tetrapeptide corsslinked tetrapeptide (A2pm->D-ala) (middle of chain)  (cytosol)
   Genes: BTM20_RS11635 or BTM20_RS09430 or WP_079481387.1 or BTM20_RS08425 or BTM20_RS07905

146. D-alanine-poly(phosphoribitol) ligase (rxn10191_c0), EC 6.1.1.13
   45 ATP + 45 D-Alanine + Prenol-45n teichoic acid -> Prenol-45n teichoic acid-alanine substituted + 45 PPi + 45 AMP + 90 H+  (cytosol)

147. stearoyl-lipoteichoic acid synthesis (n=24), unlinked, D-alanine substituted (rxn10318_c0)
   24 ATP + 24 D-Alanine + Stearoyllipoteichoic acid (n=24), linked, unsubstituted -> 24 PPi + 24 AMP + 48 H+ + Stearoyllipoteichoic acid (n=24), linked, D-alanine substituted  (cytosol)

148. murein D,D-endopeptidase (murein4px4p) (periplasm) (rxn08895_c0)
   two disacharide linked murein units, tetrapeptide corsslinked tetrapeptide (A2pm->D-ala) (middle of chain) + H2O <-> two linked disacharide tetrapeptide murein units (uncrosslinked, middle of chain)  (cytosol)
   Genes: BTM20_RS11635 or BTM20_RS09430 or WP_079481387.1 or BTM20_RS08425 or BTM20_RS07905

149. 3-hydroxyacyl-[acyl-carrier-protein] dehydratase (n-C18:1) (rxn07980_c0), EC 4.2.1.61
   (R)-3-hydroxy-cis-vacc-11-enoyl-[acyl-carrier protein] <-> trans-3-cis-11-vacceoyl-[acyl-carrier protein] + H2O  (cytosol)
   Genes: fabZ

150. 7-methyl-3-oxo-octanoyl-ACP:NADP+ oxidoreductase (rxn05389_c0), EC 1.1.1.0
   7-methyl-3-oxo-octanoyl-ACP + NADPH + H+ <-> NADP + 7-methyl-3-hydroxy-octanoyl-ACP  (cytosol)
   Genes: BTM20_RS00295

151. 7-methyl-3-hydroxy-octanoyl-ACP hydro-lyase (rxn05390_c0), EC 4.2.1.0
   7-methyl-3-hydroxy-octanoyl-ACP <-> 7-methyl-trans-oct-2-enoyl-ACP + H2O  (cytosol)
   Genes: fabZ

152. aldehyde dehydrogenase (aminoacetaldehyde, NAD) (rxn05735_c0)
   Aminoacetaldehyde + H2O + NAD -> NADH + Glycine + 2 H+  (cytosol)
   Genes: BTM20_RS12740

153. aminopeptidase (rxn12643_c0), EC 3.4.13.18
   Ala-Leu + H2O -> L-Leucine + L-Alanine  (cytosol)
   Genes: iadA or iadA or WP_021874993.1 or map or BTM20_RS00660 or WP_079481020.1

154. Protein biosynthesis (rxn13782_c0)
   -> Protein biosynthesis  (cytosol)
   Genes: rplK or (hisS and lysS and (metG or metG) and rpsR and cysS and rplJ and rplB and rpmA and rpmD and rplR and rpsB and rpsU and BTM20_RS01225 and rplT and (thrS or thrS) and rpsM and rpsI and aspS and rplP and rpmF and rpmI and rpsS and rpsJ and rplM and rplC and BTM20_RS08635 and WP_079481149.1 and argS and rplN and WP_242944862.1 and rplI and trpS and rplW and rplE and ileS and rplO and rplS and rplD and leuS and rpmG and alaS and rpsC and fmt and rpsT and rpsQ and rpsP and WP_131431553.1 and rplF and asnS and rpsH and rpsF and rpmJ and rpsG and pheT and rpsO and rpsE and rplQ and (rpsD or rpsD) and gltX and rpmE and rpmB and rpsL and pheS and rpsK and rplV and serS and rpmC and rplU and rplX) or rplL or BTM20_RS08415 or tilS

155. 14-methyl-3-oxo-pentadecanoyl-ACP:NADP+ oxidoreductase (rxn05430_c0), EC 1.1.1.0
   14-methyl-3-oxo-pentadecanoyl-ACP + NADPH + H+ <-> 14-methyl-3-hydroxy-pentadecanoyl-ACP + NADP  (cytosol)
   Genes: BTM20_RS00295

156. 6-methyl-3-oxo-octanoyl-ACP:NADP+ oxidoreductase (rxn05364_c0), EC 1.1.1.0
   6-methyl-3-oxo-octanoyl-ACP + NADPH + H+ <-> NADP + 6-methyl-3-hydroxy-octanoyl-ACP  (cytosol)
   Genes: BTM20_RS00295

157. 6-methyl-3-hydroxy-octanoyl-ACP hydro-lyase (rxn05365_c0), EC 4.2.1.0
   6-methyl-3-hydroxy-octanoyl-ACP <-> 6-methyl-trans-oct-2-enoyl-ACP + H2O  (cytosol)
   Genes: fabZ

158. N-Acetyl-D-glucosamine(anhydrous)N-Acetylmuramyl-tripeptide amidase (rxn08073_c0)
   N-Acetyl-D-glucosamine(anhydrous)N-Acetylmuramyl-tripeptide + H2O <-> L-alanine-D-glutamate-meso-2,6-diaminoheptanedioate + N-Acetyl-D-glucosamine(anhydrous)N-Acetylmuramic acid  (cytosol)
   Genes: BTM20_RS10785 or BTM20_RS10900 or BTM20_RS05545 or cwlD or BTM20_RS09165 or WP_079481436.1

159. anhydrous-N-Acetylmuramyl-tripeptide amidase (rxn08123_c0)
   1,6-anhydrous-N-Acetylmuramyl-tripeptide + H2O <-> 1,6-anhydrous-N-Acetylmuramate + L-alanine-D-glutamate-meso-2,6-diaminoheptanedioate  (cytosol)
   Genes: BTM20_RS10785 or BTM20_RS10900 or BTM20_RS05545 or cwlD or BTM20_RS09165 or WP_079481436.1

160. anhydrous-N-Acetylmuramyl-tetrapeptide amidase (rxn08124_c0)
   1,6-anhydrous-N-Acetylmuramyl-tetrapeptide + H2O <-> L-alanine-D-glutamate-meso-2,6-diaminoheptanedioate-D-alanine + 1,6-anhydrous-N-Acetylmuramate  (cytosol)
   Genes: BTM20_RS10785 or BTM20_RS10900 or BTM20_RS05545 or cwlD or BTM20_RS09165 or WP_079481436.1

161. N-Acetyl-D-glucosamine(anhydrous)N-Acetylmuramyl-tetrapeptide amidase (rxn08076_c0)
   N-Acetyl-D-glucosamine(anhydrous)N-Acetylmuramyl-tetrapeptide + H2O <-> L-alanine-D-glutamate-meso-2,6-diaminoheptanedioate-D-alanine + N-Acetyl-D-glucosamine(anhydrous)N-Acetylmuramic acid  (cytosol)
   Genes: BTM20_RS10785 or BTM20_RS10900 or BTM20_RS05545 or cwlD or BTM20_RS09165 or WP_079481436.1

162. 12-methyl-3-oxo-tetra-decanoyl-ACP:NADP+ oxidoreductase (rxn05376_c0), EC 1.1.1.0
   12-methyl-3-oxo-tetra-decanoyl-ACP + NADPH + H+ <-> NADP + 12-methyl-3-hydroxy-tetra-decanoyl-ACP  (cytosol)
   Genes: BTM20_RS00295

163. 12-methyl-3-hydroxy-tetra-decanoyl-ACP hydro-lyase (rxn05377_c0), EC 4.2.1.0
   12-methyl-3-hydroxy-tetra-decanoyl-ACP <-> 12-methyl-trans-tetra-dec-2-enoyl-ACP + H2O  (cytosol)
   Genes: fabZ

164. isohexadecanoyl-Diacylglycerol kinase (rxn10258_c0), EC 2.7.1.107
   1,2-Diisohexadecanoyl-sn-glycerol + ATP -> ADP + 1,2-diisohexadecanoyl-sn-glycerol 3-phosphate  (cytosol)
   Genes: BTM20_RS05420

165. isohexadecanoyl-phosphatidate cytidylyltransferase (rxn10225_c0), EC 2.7.7.41
   1,2-diisohexadecanoyl-sn-glycerol 3-phosphate + CTP -> PPi + H+ + CDP-1,2-diisohexadecanoylglycerol  (cytosol)
   Genes: BTM20_RS06805

166. Lysophospholipase L2 (2-acylglycerophosphoglycerol, n-C14:1) (rxn08847_c0), EC 3.1.1.5
   2-Acyl-sn-glycero-3-phosphoglycerol tetradec-7-enoyl + H2O -> H+ + Glycerophosphoglycerol + tetradecenoate  (cytosol)
   Genes: BTM20_RS09410

167. diacylglycerol kinase (n-C18:0) (rxn08299_c0), EC 2.7.1.107
   1,2-Diacyl-sn-glycerol dioctadecanoyl + ATP -> ADP + 1,2-dioctadecanoyl-sn-glycerol 3-phosphate  (cytosol)
   Genes: BTM20_RS05420

168. CDP-diacylglycerol synthetase (n-C18:0) (rxn08311_c0), EC 2.7.7.41
   1,2-dioctadecanoyl-sn-glycerol 3-phosphate + CTP -> CDP-1,2-dioctadecanoylglycerol + PPi + H+  (cytosol)
   Genes: BTM20_RS06805

169. 14-methyl-3-oxo-hexa-decanoyl-ACP:NADP+ oxidoreductase (rxn05380_c0), EC 1.1.1.0
   14-methyl-3-oxo-hexa-decanoyl-ACP + NADPH + H+ <-> 14-methyl-3-hydroxy-hexa-decanoyl-ACP + NADP  (cytosol)
   Genes: BTM20_RS00295

170. NADH:hydrogen-peroxide oxidoreductase (rxn00066_c0), EC 1.11.1.1
   NADH + H2O2 + H+ -> 2 H2O + NAD  (cytosol)
   Genes: ahpC or WP_131431571.1

171. 3-Phospho-D-glyceroyl phosphate phosphohydrolase (rxn01103_c0), EC 3.6.1.7
   H2O + 1,3-Bisphospho-D-glycerate -> Phosphate + H+ + 3-Phosphoglycerate  (cytosol)
   Genes: BTM20_RS05550

172. 11-methyl-3-oxo-dodecanoyl-ACP:NADP+ oxidoreductase (rxn05397_c0), EC 1.1.1.0
   11-methyl-3-oxo-dodecanoyl-ACP + NADPH + H+ <-> 11-methyl-3-hydroxy-dodecanoyl-ACP + NADP  (cytosol)
   Genes: BTM20_RS00295

173. 15-methyl-3-oxo-hexa-decanoyl-ACP:NADP+ oxidoreductase (rxn05405_c0), EC 1.1.1.0
   15-methyl-3-oxo-hexa-decanoyl-ACP + NADPH + H+ <-> 15-methyl-3-hydroxy-hexa-decanoyl-ACP + NADP  (cytosol)
   Genes: BTM20_RS00295

174. ATP:D-fructose 6-phosphotransferase (rxn00547_c0), EC 2.7.1.1, 2.7.1.4
   D-Fructose + ATP -> ADP + H+ + D-fructose-6-phosphate  (cytosol)
   Genes: BTM20_RS09910

175. D-mannose-6-phosphate aldose-ketose-isomerase (rxn00559_c0), EC 5.3.1.8
   D-mannose-6-phosphate <-> D-fructose-6-phosphate  (cytosol)
   Genes: BTM20_RS02730

176. D-glucose-6-phosphate aldose-ketose-isomerase (rxn00558_c0), EC 5.3.1.9
   D-glucose-6-phosphate <-> D-fructose-6-phosphate  (cytosol)
   Genes: BTM20_RS12565

177. Arbutin 6-phosphate glucohydrolase (rxn08025_c0), EC 3.2.1.86
   H2O + Arbutin-6P <-> D-glucose-6-phosphate + Quinol  (cytosol)
   Genes: BTM20_RS02715

178. 1-octadec-7-enoyl-sn-glycerol 3-phosphate O-acyltransferase (n-C18:1) (rxn08089_c0), EC 2.3.1.51
   Octadecenoyl-ACP + H+ + 1-octadec-11-enoyl-sn-glycerol 3-phosphate -> ACP + 1,2-dioctadec-11-enoyl-sn-glycerol 3-phosphate  (cytosol)
   Genes: BTM20_RS05665 or BTM20_RS11430 or BTM20_RS13050

179. 6-phospho-beta-glucosidase (rxn09992_c0)
   H2O + Salicin-6P -> D-glucose-6-phosphate + Saligenin  (cytosol)
   Genes: BTM20_RS02715

180. isoheptadecanoyl-Diacylglycerol kinase (rxn10253_c0), EC 2.7.1.107
   1,2-Diisoheptadecanoyl-sn-glycerol + ATP <-> 1,2-diisoheptadecanoyl-sn-glycerol 3-phosphate + ADP  (cytosol)
   Genes: BTM20_RS05420

181. isoheptadecanoyl-phosphatidate cytidylyltransferase (rxn10220_c0), EC 2.7.7.41
   CTP + 1,2-diisoheptadecanoyl-sn-glycerol 3-phosphate -> PPi + H+ + CDP-1,2-diisoheptadecanoylglycerol  (cytosol)
   Genes: BTM20_RS06805

182. 3-hydroxyacyl-[acyl-carrier-protein] dehydratase (n-C18:0) (rxn07979_c0), EC 4.2.1.61
   R-3-Hydroxyoctadecanoyl-acyl-carrierprotein- <-> trans-octadec-2-enoyl-[acyl-carrier protein] + H2O  (cytosol)
   Genes: fabZ

183. teichuronic acid (n=45), unlinked, GalNAc-GlcA repeated (rxn09996_c0)
   45 UDPglucuronate + 45 UDP-N-acetyl-D-galactosamine <-> teichuronic acid (GlcA + GalNac, 45 repeating unit) + 45 UDP + 45 UMP  (cytosol)
   Genes: BTM20_RS08265

184. 3-Oxooctodecanoyl-ACP:malonyl-[acyl-carrier-protein] C-acyltransferase (decarboxylating) (rxn05460_c0), EC 2.3.1.0
   hexadecanoyl-acp + Malonyl-acyl-carrierprotein- -> CO2 + ACP + 3-Oxooctodecanoyl-ACP  (cytosol)
   Genes: fabF

185. 3-Hydroxyoctodecanoyl-ACP:NADP+ oxidoreductase (rxn05461_c0), EC 1.1.1.0
   3-Oxooctodecanoyl-ACP + NADPH + H+ <-> 3-Hydroxyoctodecanoyl-ACP + NADP  (cytosol)
   Genes: fabG or BTM20_RS00295

186. trans-Octodec-2-enoyl-ACP hydro-lyase (rxn05462_c0), EC 4.2.1.0
   3-Hydroxyoctodecanoyl-ACP <-> trans-Octodec-2-enoyl-ACP + H2O  (cytosol)
   Genes: fabZ

187. isopentadecanoyl-lipoteichoic acid synthesis (n=24), linked, N-acetylglucosamine substituted (rxn10313_c0), EC 2.7.8.-
   Isopentadecanoyllipoteichoic acid (n=24), linked, unsubstituted + 24 UDP-N-acetylglucosamine <-> Isopentadecanoyllipoteichoic acid (n=24), linked, N-acetyl-D-glucosamine + 24 UDP  (cytosol)
   Genes: BTM20_RS10460

188. nitric oxide, NAD(P)H2:oxygen oxidoreductase (rxn03990_c0), EC 1.14.12.17
   2 NO + NADH + 2 O2 -> 2 Nitrate + NAD + H+  (cytosol)
   Genes: BTM20_RS13095

189. L-Lactate dehydrogenase (menaquinone) (rxn08793_c0), EC 1.1.2.3
   Menaquinone 8 + L-Lactate -> Menaquinol 8 + Pyruvate  (cytosol)
   Genes: BTM20_RS07770 or BTM20_RS01615

190. anteisopentadecanoyl-Diacylglycerol kinase (rxn10257_c0), EC 2.7.1.107
   1,2-Dianteisopentadecanoyl-sn-glycerol + ATP <-> ADP + 1,2-dianteisopentadecanoyl-sn-glycerol 3-phosphate  (cytosol)
   Genes: BTM20_RS05420

191. anteisopentadecanoyl-phosphatidate cytidylyltransferase (rxn10224_c0), EC 2.7.7.41
   1,2-dianteisopentadecanoyl-sn-glycerol 3-phosphate + CTP -> PPi + H+ + CDP-1,2-dianteisopentadecanoylglycerol  (cytosol)
   Genes: BTM20_RS06805

192. 9-methyl-3-oxo-decanoyl-ACP:NADP+ oxidoreductase (rxn05393_c0), EC 1.1.1.0
   9-methyl-3-oxo-decanoyl-ACP + NADPH + H+ <-> 9-methyl-3-hydroxy-decanoyl-ACP + NADP  (cytosol)
   Genes: BTM20_RS00295

193. 9-methyl-3-hydroxy-decanoyl-ACP hydro-lyase (rxn05394_c0), EC 4.2.1.0
   9-methyl-3-hydroxy-decanoyl-ACP <-> 9-methyl-trans-dec-2-enoyl-ACP + H2O  (cytosol)
   Genes: fabZ

194. Lysophospholipase L2 (2-acylglycerophosphoethanolamine, n-C14:1) (rxn08840_c0), EC 3.1.1.5
   2-Acyl-sn-glycero-3-phosphoethanolamine tetradec-7-enoyl + H2O -> H+ + Glycerophosphoethanolamine + tetradecenoate  (cytosol)
   Genes: BTM20_RS09410

195. nitric oxide, NADPH2:oxygen oxidoreductase (rxn03991_c0), EC 1.14.12.17
   NADPH + 2 O2 + 2 NO -> NADP + H+ + 2 Nitrate  (cytosol)
   Genes: BTM20_RS13095

196. Lysophospholipase L1 (2-acylglycerophosphoethanolamine, n-C18:0) (periplasm) (rxn08808_c0), EC 3.1.1.5
   H2O + H+ + L-2-Lysophosphatidylethanolamine -> Glycerophosphoethanolamine + ocdca  (cytosol)
   Genes: BTM20_RS09410

197. isohexadecanoyl-lipoteichoic acid synthesis (n=24), linked, N-acetylglucosamine substituted (rxn10315_c0), EC 2.7.8.-
   Isohexadecanoyllipoteichoic acid (n=24), linked, unsubstituted + 24 UDP-N-acetylglucosamine <-> Isohexadecanoyllipoteichoic acid (n=24), linked, N-acetyl-D-glucosamine + 24 UDP  (cytosol)
   Genes: BTM20_RS10460

198. Lysophospholipase L2 (2-acylglycerophosphotidate, n-C14:1) (rxn08819_c0), EC 3.1.1.5
   2-tetradec-7-enoyl-sn-glycerol 3-phosphate + H2O -> 2 H+ + Glycerol-3-phosphate + tetradecenoate  (cytosol)
   Genes: BTM20_RS09410

199. murein D,D-endopeptidase (murein4px4px4p) (periplasm) (rxn08898_c0)
   three disacharide linked murein units (tetrapeptide crosslinked tetrapeptide (A2pm->D-ala) & tetrapeptide corsslinked tetrapeptide (A2pm->D-ala)) (middle of chain) + H2O <-> three disacharide linked murein units (tetrapeptide crosslinked tetrapeptide (A2pm->D-ala), one uncrosslinked tetrapaptide) (middle of chain)  (cytosol)
   Genes: BTM20_RS11635 or BTM20_RS09430 or WP_079481387.1 or BTM20_RS08425 or BTM20_RS07905

200. diacylglycerol kinase (n-C12:0) (rxn08294_c0), EC 2.7.1.107
   1,2-Diacyl-sn-glycerol didodecanoyl + ATP -> ADP + 1,2-didodecanoyl-sn-glycerol 3-phosphate  (cytosol)
   Genes: BTM20_RS05420

201. CDP-diacylglycerol synthetase (n-C12:0) (rxn08306_c0), EC 2.7.7.41
   1,2-didodecanoyl-sn-glycerol 3-phosphate + CTP -> CDP-1,2-didodecanoylglycerol + PPi + H+  (cytosol)
   Genes: BTM20_RS06805

202. 6-methyl-3-oxo-heptanoyl-ACP:NADP+ oxidoreductase (rxn05414_c0), EC 1.1.1.0
   6-methyl-3-oxo-heptanoyl-ACP + NADPH + H+ <-> 6-methyl-3-hydroxy-heptanoyl-ACP + NADP  (cytosol)
   Genes: BTM20_RS00295

203. 6-phospho-beta-D-glucosyl-(1->4)-D-glucose 6-phosphoglucohydrolase (rxn00608_c0), EC 3.2.1.86
   cellobiose 6-phoshate + H2O -> D-Glucose + D-glucose-6-phosphate  (cytosol)
   Genes: BTM20_RS02715

204. Maltodextrin phosphorylase (maltohexaose) (rxn08942_c0)
   Phosphate + Maltohexaose <-> Glucose-1-phosphate + Maltopentaose  (cytosol)
   Genes: BTM20_RS01580 or WP_207651170.1

205. Maltodextrin phosphorylase (maltopentaose) (rxn08941_c0)
   Maltopentaose + Phosphate <-> Glucose-1-phosphate + Maltotetraose  (cytosol)
   Genes: BTM20_RS01580 or WP_207651170.1

206. 1,4-alpha-glucan-branching enzyme (rxn05740_c0)
   Phosphate + Glycogen <-> Glucose-1-phosphate + glycogen(n-1)  (cytosol)
   Genes: BTM20_RS01580 or WP_207651170.1

207. glycogen synthase (ADPGlc) (rxn08615_c0), EC 2.4.1.21
   glycogen(n-1) + ADPglucose <-> Glycogen + ADP  (cytosol)
   Genes: glgA or glgA

208. 3-hydroxyacyl-[acyl-carrier-protein] dehydratase (n-C14:1) (rxn07977_c0), EC 4.2.1.61
   (R)-3-hydroxy-cis-myristol-7-eoyl-[acyl-carrier protein] <-> trans-3-cis-7-myristoleoyl-[acyl-carrier protein] + H2O  (cytosol)
   Genes: fabZ

209. 8-methyl-3-oxo-decanoyl-ACP:NADP+ oxidoreductase (rxn05368_c0), EC 1.1.1.0
   8-methyl-3-oxo-decanoyl-ACP + NADPH + H+ <-> 8-methyl-3-hydroxy-decanoyl-ACP + NADP  (cytosol)
   Genes: BTM20_RS00295

210. 4-methyl-3-oxo-hexanoyl-ACP:NADP+ oxidoreductase (rxn05360_c0), EC 1.1.1.0
   4-methyl-3-oxo-hexanoyl-ACP + NADPH + H+ <-> 4-methyl-3-hydroxy-hexanoyl-ACP + NADP  (cytosol)
   Genes: BTM20_RS00295

211. hydrogen peroxide reductase (thioredoxin) (rxn09296_c0), EC 1.11.1.-
   H2O2 + trdrd -> 2 H2O + trdox  (cytosol)
   Genes: bcp

212. myristoyl-lipoteichoic acid synthesis (n=24), linked, N-acetylglucosamine substituted (rxn10308_c0), EC 2.7.8.-
   Myristoyllipoteichoic acid (n=24), linked, unsubstituted + 24 UDP-N-acetylglucosamine <-> Myristoyllipoteichoic acid (n=24), linked, N-acetyl-D-glucosamine + 24 UDP  (cytosol)
   Genes: BTM20_RS10460

213. protein-dithiol:NADP+ oxidoreductase (rxn06526_c0), EC 1.8.1.8
   Protein dithiol + NADP <-> Protein disulfide + NADPH + H+  (cytosol)
   Genes: BTM20_RS12150

214. Cobalt-precorrin-2 C(20)-methyltransferase (rxn04046_c0), EC 2.1.1.151
   S-Adenosyl-L-methionine + 2 H+ + Cobalt-precorrin 2 <-> S-Adenosyl-homocysteine + Cobalt-precorrin 3  (cytosol)
   Genes: BTM20_RS06115

215. isotetradecanoyl-Diacylglycerol kinase (rxn10255_c0), EC 2.7.1.107
   1,2-Diisotetradecanoyl-sn-glycerol + ATP <-> ADP + 1,2-diisotetradecanoyl-sn-glycerol 3-phosphate  (cytosol)
   Genes: BTM20_RS05420

216. isotetradecanoyl-phosphatidate cytidylyltransferase (rxn10222_c0), EC 2.7.7.41
   1,2-diisotetradecanoyl-sn-glycerol 3-phosphate + CTP -> PPi + H+ + CDP-1,2-diisotetradecanoylglycerol  (cytosol)
   Genes: BTM20_RS06805

217. 10-methyl-3-oxo-dodecanoyl-ACP:NADP+ oxidoreductase (rxn05372_c0), EC 1.1.1.0
   10-methyl-3-oxo-dodecanoyl-ACP + NADPH + H+ <-> 10-methyl-3-hydroxy-dodecanoyl-ACP + NADP  (cytosol)
   Genes: BTM20_RS00295

218. 12-methyl-3-oxo-tridecanoyl-ACP:NADP+ oxidoreductase (rxn05426_c0), EC 1.1.1.0
   12-methyl-3-oxo-tridecanoyl-ACP + NADPH + H+ <-> 12-methyl-3-hydroxy-tridecanoyl-ACP + NADP  (cytosol)
   Genes: BTM20_RS00295

219. isotetradecanoyl-lipoteichoic acid synthesis (n=24), linked, N-acetylglucosamine substituted (rxn10312_c0), EC 2.7.8.-
   Isotetradecanoyllipoteichoic acid (n=24), linked, unsubstituted + 24 UDP-N-acetylglucosamine <-> Isotetradecanoyllipoteichoic acid (n=24), linked, N-acetyl-D-glucosamine + 24 UDP  (cytosol)
   Genes: BTM20_RS10460

220. Nucleoside triphosphate pyrophosphorylase (dttp) (rxn09014_c0), EC 3.6.1.-
   H2O + TTP -> PPi + 2 H+ + dTMP  (cytosol)
   Genes: yabN

221. diacylglycerol kinase (n-C14:0) (rxn08295_c0), EC 2.7.1.107
   1,2-Diacyl-sn-glycerol ditetradecanoyl + ATP -> ADP + 1,2-ditetradecanoyl-sn-glycerol 3-phosphate  (cytosol)
   Genes: BTM20_RS05420

222. diacylglycerol kinase (n-C16:1) (rxn08298_c0), EC 2.7.1.107
   1,2-Diacyl-sn-glycerol dihexadec-9-enoyl + ATP -> ADP + 1,2-dihexadec-9-enoyl-sn-glycerol 3-phosphate  (cytosol)
   Genes: BTM20_RS05420

223. CDP-diacylglycerol synthetase (n-C16:1) (rxn08310_c0), EC 2.7.7.41
   1,2-dihexadec-9-enoyl-sn-glycerol 3-phosphate + CTP -> PPi + H+ + CDP-1,2-dihexadec-9-enoylglycerol  (cytosol)
   Genes: BTM20_RS06805

224. rxn42230_c0, EC 2.5.1.17
   Reduced-Flavoproteins + 2 Cbi(II) + 2 ATP <-> Oxidized-Flavoproteins + 3 H+ + 2 Triphosphate + 2 Adenosyl cobinamide  (cytosol)
   Genes: BTM20_RS09855 or BTM20_RS11050

225. adenylate kinase (Inorganic triphosphate) (rxn10052_c0)
   AMP + Triphosphate <-> ADP + PPi  (cytosol)
   Genes: BTM20_RS01265

226. rxn04132 (rxn04132_c0)
   5-Hydroxyisourate + H2O -> CO2 + H+ + (R)-Allantoin  (cytosol)

227. rxn04133 (rxn04133_c0)
   H2O + 5-Hydroxyisourate -> Allantoin + CO2 + H+  (cytosol)

228. rxn12008 (rxn12008_c0), EC 2.5.1.-
   all-trans-Heptaprenyl diphosphate + Isopentenyldiphosphate -> Farnesylfarnesylgeraniol + PPi + H+  (cytosol)

229. O-Succinylbenzoyl-CoA 1,4-dihydroxy-2-naphthoate-lyase (rxn02898_c0), EC 4.1.3.36
   Succinylbenzoyl-CoA -> CoA + 1-4-Dihydroxy-2-naphthoate  (cytosol)

230. TECA4S (rxn10197_c0)
   H2O + 30 UDP-glucose + 30 UDP-N-acetyl-D-galactosamine -> 30 UDP + 30 H+ + 30 UMP + tcam  (cytosol)

231. stearoyl-UDP-glucosyltransferase (monoglucosyl) (rxn10282_c0)
   UDP-glucose + 1,2-Diacyl-sn-glycerol dioctadecanoyl -> Monoglucosyl-1,2 distearoylglycerol + UDP  (cytosol)

232. stearoyl-UDP-glucosyltransferase (diglucosyl) (rxn10273_c0)
   UDP-glucose + Monoglucosyl-1,2 distearoylglycerol -> UDP + Diglucosyl-1,2 distearoylglycerol  (cytosol)

233. stearoyl-lipoteichoic acid synthesis (n=24), linked, unsubstituted (rxn10291_c0), EC 2.7.8.12
   24 CDPglycerol + Diglucosyl-1,2 distearoylglycerol -> 24 CMP + 24 H+ + Stearoyllipoteichoic acid (n=24), linked, unsubstituted  (cytosol)

234. stearoyl-lipoteichoic acid synthesis (n=24), linked, N-acetylglucosamine substituted (rxn10309_c0), EC 2.7.8.-
   Stearoyllipoteichoic acid (n=24), linked, unsubstituted + 24 UDP-N-acetylglucosamine <-> Stearoyllipoteichoic acid (n=24), linked, N-acetyl-D-glucosamine + 24 UDP  (cytosol)
   Genes: BTM20_RS10460

235. stearoyl-lipoteichoic acid synthesis (n=24), linked, glucose substituted (rxn10300_c0), EC 2.4.1.52
   24 UDP-glucose + Stearoyllipoteichoic acid (n=24), linked, unsubstituted -> 24 UDP + Stearoyllipoteichoic acid (n=24), linked, glucose substituted  (cytosol)

236. Adenosine 3',5'-bisphosphate 3'-phosphohydrolase (rxn00137_c0), EC 3.1.3.7
   H2O + Adenosine 3-5-bisphosphate -> Phosphate + AMP  (cytosol)

237. CDP-glycerol:poly(glycerophosphate) glycerophosphotransferase (rxn10192_c0), EC 2.7.8.12
   45 CDPglycerol + N-Acetyl-beta-D-mannosaminyl-1,4-N-acetyl-D- glucosaminyldiphosphoundecaprenol -> 45 CMP + 45 H+ + Prenol-45n teichoic acid  (cytosol)

238. Poly(glycerol-phosphate) alpha-glucosyltransferase (rxn10193_c0), EC 2.4.1.52
   Prenol-45n teichoic acid + 45 UDP-glucose -> 45 UDP + Prenol-45n teichoic acid-glucose substituted  (cytosol)

239. GLYCOLALD-DEHYDROG-RXN (rxn30685_c0)
   NAD + Glycolaldehyde -> NADH + Glycolate  (cytosol)

240. Glycolate oxidase (rxn08655_c0)
   Glycolate + Ubiquinone-8 <-> Glyoxalate + Ubiquinol-8  (cytosol)
   Genes: BTM20_RS02530

241. aldehyde dehydrogenase (glyoxylate, NAD) (rxn05734_c0)
   Glyoxalate + H2O + NAD <-> Oxalate + NADH + 2 H+  (cytosol)
   Genes: BTM20_RS12740

242. RXN-13329 (rxn23589_c0)
   NH3 + Glyoxalate -> Iminoglycine + H2O  (cytosol)

243. Glycolate oxidase (rxn08656_c0)
   Glycolate + Menaquinone 8 -> Glyoxalate + Menaquinol 8  (cytosol)
   Genes: BTM20_RS02530

244. Glycolate oxidase (rxn08657_c0)
   2-Demethylmenaquinone 8 + Glycolate -> 2-Demethylmenaquinol 8 + Glyoxalate  (cytosol)
   Genes: BTM20_RS02530

245. fumarate reductase (rxn08528_c0), EC 1.3.99.1
   Fumarate + 2-Demethylmenaquinol 8 -> Succinate + 2-Demethylmenaquinone 8  (cytosol)

246. uridine phosphorylase (rxn11285_c0)
   Phosphate + Deoxyuridine -> Uracil + Ribose 1-phosphate  (cytosol)

247. RXN-7678 (rxn30917_c0)
   NADP + Chlorophyll b -> NADPH + O2 + 7(1)-Hydroxychlorophyll a  (cytosol)

248. biotin-carboxyl-carrier-protein:carbon-dioxide ligase (ADP-forming) (rxn06672_c0), EC 6.3.4.14
   H2CO3 + Holo-[carboxylase] + ATP -> Carboxybiotin-carboxyl-carrier protein + ADP + Phosphate + H+  (cytosol)
   Genes: accB and BTM20_RS05605 and BTM20_RS06290

249. Acetyl-CoA:carbon-dioxide ligase (ADP-forming) (rxn06673_c0), EC 6.4.1.2
   Acetyl-CoA + Carboxybiotin-carboxyl-carrier protein -> Malonyl-CoA + Holo-[carboxylase]  (cytosol)
   Genes: BTM20_RS06300 and accD